One subsystem of 1965555.0 (lanl/friendlyNets), a genome-scale metabolic model of Lachnoclostridium sp. An131: 3 reactions and 6 genes.
The model file names no subsystems; reactions are grouped by the subsystem or pathway that their identifiers have in BiGG, VMH, KEGG or MetaCyc, so a group may be only a fragment of its pathway.

1. (R,R)-tartrate hydro-lyase (oxaloacetate-forming), EC 4.2.1.32
   Tartrate → H2O + Oxaloacetate  (cytosol)
   Genes: WP_204248031.1 or WP_087164866.1

2. 4-hydroxy-2-oxoglutarate glyoxylate-lyase (pyruvate-forming), EC 4.1.3.16, 4.1.3.42
   4-Hydroxy-2-oxoglutarate ⇌ Pyruvate + Glyoxalate  (cytosol)
   Genes: (WP_087165803.1 or WP_087166187.1) and (WP_087165803.1 or WP_087166187.1)

3. 2-Phosphoglycolate phosphohydrolase, EC 3.1.3.18
   2-Phosphoglycolate + H2O → Glycolate + Phosphate  (cytosol)
   Genes: WP_087164850.1 or WP_087166328.1

Subsystem: Glyoxylate and dicarboxylate metabolism